# Metabolic pathways - Photobacterium damselae subsp. damselae (part 2 of 8)
KEGG pathway pds01100
Organism: Photobacterium damselae subsp. damselae (Prokaryotes > Bacteria > other Gammaproteobacteria > Photobacterium)
The steps and any description are KEGG's general ones. This genome's genes are matched to them by orthology.

Valine/isoleucine biosynthesis, pyruvate => valine / 2-oxobutanoate => isoleucine (module M00019, complete in this genome):
Step 5: 3-Methyl-2-oxobutanoic acid <=> L-Valine. L-Valine + 2-Oxoglutarate <=> 3-Methyl-2-oxobutanoic acid + L-Glutamate (R01214, EC 2.6.1.42). Catalysed by branched-chain amino acid aminotransferase: CAY62_14360.
Step 6: New starting compound: 2-Oxobutanoate <=> (S)-2-Aceto-2-hydroxybutanoate. Pyruvate + 2-Oxobutanoate <=> (S)-2-Aceto-2-hydroxybutanoate + CO2 (R08648, EC 2.2.1.6). Catalysed by acetolactate synthase I/II/III large subunit: CAY62_01320, CAY62_05020, CAY62_14370; acetolactate synthase I/III small subunit: CAY62_01325; acetolactate synthase II small subunit: CAY62_14365.
Step 7: (S)-2-Aceto-2-hydroxybutanoate <=> (R)-3-Hydroxy-3-methyl-2-oxopentanoate (R05069, EC 1.1.1.86). Catalysed by ketol-acid reductoisomerase: CAY62_14005.
Step 8: (R)-3-Hydroxy-3-methyl-2-oxopentanoate => (R)-2,3-Dihydroxy-3-methylpentanoate. (R)-2,3-Dihydroxy-3-methylpentanoate + NADP+ <=> (R)-3-Hydroxy-3-methyl-2-oxopentanoate + NADPH + H+ (R05068, EC 1.1.1.86). Catalysed by ketol-acid reductoisomerase: CAY62_14005.
Step 9: (R)-2,3-Dihydroxy-3-methylpentanoate <=> (S)-3-Methyl-2-oxopentanoic acid. (R)-2,3-Dihydroxy-3-methylpentanoate <=> (S)-3-Methyl-2-oxopentanoic acid + H2O (R05070, EC 4.2.1.9). Catalysed by dihydroxy-acid dehydratase: CAY62_14355.
Step 10: (S)-3-Methyl-2-oxopentanoic acid <=> L-Isoleucine. L-Isoleucine + 2-Oxoglutarate <=> (S)-3-Methyl-2-oxopentanoic acid + L-Glutamate (R02199, EC 2.6.1.42). Catalysed by branched-chain amino acid aminotransferase: CAY62_14360.

Heme biosynthesis, plants and bacteria, glutamate => heme (module M00121, complete in this genome):
Step 1: L-Glutamate <=> L-Glutamyl-tRNA(Glu). tRNA(Glu) + L-Glutamate + ATP <=> L-Glutamyl-tRNA(Glu) + Diphosphate + AMP (R05578, EC 6.1.1.17). Catalysed by glutamyl-tRNA synthetase: CAY62_03370.
Step 2: L-Glutamyl-tRNA(Glu) <=> (S)-4-Amino-5-oxopentanoate. L-Glutamyl-tRNA(Glu) + NADPH + H+ <=> (S)-4-Amino-5-oxopentanoate + tRNA(Glu) + NADP+ (R04109, EC 1.2.1.70). Catalysed by glutamyl-tRNA reductase: CAY62_10415.
Step 3: (S)-4-Amino-5-oxopentanoate <=> 5-Aminolevulinate. 5-Aminolevulinate <=> (S)-4-Amino-5-oxopentanoate (R02272, EC 5.4.3.8). Catalysed by glutamate-1-semialdehyde 2,1-aminomutase: CAY62_01705.
Step 4: 5-Aminolevulinate <=> Porphobilinogen. 2 5-Aminolevulinate <=> Porphobilinogen + 2 H2O (R00036, EC 4.2.1.24). Catalysed by porphobilinogen synthase: CAY62_13850.
Step 5: Porphobilinogen <=> Hydroxymethylbilane. 4 Porphobilinogen + H2O <=> Hydroxymethylbilane + 4 Ammonia (R00084, EC 2.5.1.61). Catalysed by hydroxymethylbilane synthase: CAY62_14760.
Step 6: Hydroxymethylbilane <=> Uroporphyrinogen III. Hydroxymethylbilane <=> Uroporphyrinogen III + H2O (R03165, EC 4.2.1.75). Catalysed by uroporphyrinogen-III synthase: CAY62_14755.
Step 7: Uroporphyrinogen III <=> Coproporphyrinogen III. Uroporphyrinogen III <=> Coproporphyrinogen III + 4 CO2 (R03197, EC 4.1.1.37). Catalysed by uroporphyrinogen decarboxylase: CAY62_00480.
Step 8: Coproporphyrinogen III <=> Protoporphyrinogen IX. Coproporphyrinogen III + Oxygen <=> Protoporphyrinogen IX + 2 CO2 + 2 H2O (R03220, EC 1.3.3.3). Catalysed by coproporphyrinogen III oxidase: CAY62_14485. Alternatively: Coproporphyrinogen III + 2 S-Adenosyl-L-methionine <=> Protoporphyrinogen IX + 2 CO2 + 2 L-Methionine + 2 5'-Deoxyadenosine (R06895, EC 1.3.98.3). Catalysed by oxygen-independent coproporphyrinogen III oxidase: CAY62_00050.
Step 9: Protoporphyrinogen IX <=> Protoporphyrin. Protoporphyrinogen IX + 3 Quinone <=> Protoporphyrin + 3 Hydroquinone (R09489, EC 1.3.5.3). Catalysed by menaquinone-dependent protoporphyrinogen oxidase: CAY62_14065.
Step 10: Protoporphyrin <=> Heme. Protoporphyrin + Fe2+ <=> Heme + 2 H+ (R00310, EC 4.98.1.1). Catalysed by protoporphyrin/coproporphyrin ferrochelatase: CAY62_04015.

Histidine biosynthesis, PRPP => histidine (module M00026, complete in this genome):
Step 1: 5-Phospho-alpha-D-ribose 1-diphosphate <=> 1-(5-Phospho-D-ribosyl)-ATP. 1-(5-Phospho-D-ribosyl)-ATP + Diphosphate <=> ATP + 5-Phospho-alpha-D-ribose 1-diphosphate (R01071, EC 2.4.2.17). Catalysed by ATP phosphoribosyltransferase: CAY62_04345.
Step 2: 1-(5-Phospho-D-ribosyl)-ATP <=> Phosphoribosyl-AMP. 1-(5-Phospho-D-ribosyl)-ATP + H2O <=> Phosphoribosyl-AMP + Diphosphate (R04035, EC 3.6.1.31). Catalysed by phosphoribosyl-AMP cyclohydrolase / phosphoribosyl-ATP pyrophosphohydrolase: CAY62_04310.
Step 3: Phosphoribosyl-AMP <=> 5-(5-Phospho-D-ribosylaminoformimino)-1-(5-phosphoribosyl)-imidazole-4-carboxamide. Phosphoribosyl-AMP + H2O <=> 5-(5-Phospho-D-ribosylaminoformimino)-1-(5-phosphoribosyl)-imidazole-4-carboxamide (R04037, EC 3.5.4.19). Catalysed by phosphoribosyl-AMP cyclohydrolase / phosphoribosyl-ATP pyrophosphohydrolase: CAY62_04310.
Step 4: 5-(5-Phospho-D-ribosylaminoformimino)-1-(5-phosphoribosyl)-imidazole-4-carboxamide <=> N-(5'-Phospho-D-1'-ribulosylformimino)-5-amino-1-(5''-phospho-D-ribosyl)-4-imidazolecarboxamide (R04640, EC 5.3.1.16). Catalysed by phosphoribosylformimino-5-aminoimidazole carboxamide ribotide isomerase: CAY62_04320.
Step 5: N-(5'-Phospho-D-1'-ribulosylformimino)-5-amino-1-(5''-phospho-D-ribosyl)-4-imidazolecarboxamide <=> D-erythro-1-(Imidazol-4-yl)glycerol 3-phosphate. N-(5'-Phospho-D-1'-ribulosylformimino)-5-amino-1-(5''-phospho-D-ribosyl)-4-imidazolecarboxamide + L-Glutamine <=> D-erythro-1-(Imidazol-4-yl)glycerol 3-phosphate + 1-(5'-Phosphoribosyl)-5-amino-4-imidazolecarboxamide + L-Glutamate (R04558, EC 4.3.2.10). Catalysed by imidazole glycerol-phosphate synthase subunit HisF: CAY62_04315; imidazole glycerol-phosphate synthase subunit HisH: CAY62_04325.
Step 6: D-erythro-1-(Imidazol-4-yl)glycerol 3-phosphate <=> 3-(Imidazol-4-yl)-2-oxopropyl phosphate. D-erythro-1-(Imidazol-4-yl)glycerol 3-phosphate <=> 3-(Imidazol-4-yl)-2-oxopropyl phosphate + H2O (R03457, EC 4.2.1.19). Catalysed by imidazoleglycerol-phosphate dehydratase / histidinol-phosphatase: CAY62_04330.
Step 7: 3-(Imidazol-4-yl)-2-oxopropyl phosphate <=> L-Histidinol phosphate. L-Histidinol phosphate + 2-Oxoglutarate <=> 3-(Imidazol-4-yl)-2-oxopropyl phosphate + L-Glutamate (R03243, EC 2.6.1.9). Catalysed by histidinol-phosphate aminotransferase: CAY62_04335.
Step 8: L-Histidinol phosphate <=> L-Histidinol. L-Histidinol phosphate + H2O <=> L-Histidinol + Orthophosphate (R03013, EC 3.1.3.15). Catalysed by imidazoleglycerol-phosphate dehydratase / histidinol-phosphatase: CAY62_04330.
Step 9: L-Histidinol <=> L-Histidinal. L-Histidinol + NAD+ <=> L-Histidinal + NADH + H+ (R03012, EC 1.1.1.23). Catalysed by histidinol dehydrogenase: CAY62_04340.
Step 10: L-Histidinal <=> L-Histidine. L-Histidinal + H2O + NAD+ <=> L-Histidine + NADH + H+ (R01163, EC 1.1.1.23). Catalysed by histidinol dehydrogenase: CAY62_04340.

KDO2-lipid A biosynthesis, Raetz pathway, LpxL-LpxM type (module M00060, complete in this genome):
Step 1: UDP-N-acetyl-alpha-D-glucosamine <=> UDP-3-O-(3-hydroxytetradecanoyl)-N-acetylglucosamine. (3R)-3-Hydroxytetradecanoyl-[acyl-carrier protein] + UDP-N-acetyl-alpha-D-glucosamine <=> Acyl-carrier protein + UDP-3-O-(3-hydroxytetradecanoyl)-N-acetylglucosamine (R04567, EC 2.3.1.129). Catalysed by UDP-N-acetylglucosamine acyltransferase: CAY62_11040.
Step 2: UDP-3-O-(3-hydroxytetradecanoyl)-N-acetylglucosamine <=> UDP-3-O-(3-hydroxytetradecanoyl)-D-glucosamine. UDP-3-O-(3-hydroxytetradecanoyl)-N-acetylglucosamine + H2O <=> UDP-3-O-(3-hydroxytetradecanoyl)-D-glucosamine + Acetate (R04587, EC 3.5.1.108). Catalysed by UDP-3-O-[3-hydroxymyristoyl] N-acetylglucosamine deacetylase: CAY62_12270.
Step 3: UDP-3-O-(3-hydroxytetradecanoyl)-D-glucosamine <=> UDP-2,3-bis(3-hydroxytetradecanoyl)glucosamine. UDP-3-O-(3-hydroxytetradecanoyl)-D-glucosamine + (3R)-3-Hydroxytetradecanoyl-[acyl-carrier protein] <=> UDP-2,3-bis(3-hydroxytetradecanoyl)glucosamine + Acyl-carrier protein (R04550, EC 2.3.1.191). Catalysed by UDP-3-O-[3-hydroxymyristoyl] glucosamine N-acyltransferase: lpxD (CAY62_11050).
Step 4: UDP-2,3-bis(3-hydroxytetradecanoyl)glucosamine <=> Lipid X. UDP-2,3-bis(3-hydroxytetradecanoyl)glucosamine + H2O <=> UMP + Lipid X (R04549, EC 3.6.1.54). Catalysed by UDP-2,3-diacylglucosamine hydrolase: CAY62_04365.
Step 5: UDP-2,3-bis(3-hydroxytetradecanoyl)glucosamine + Lipid X <=> Lipid A disaccharide. UDP-2,3-bis(3-hydroxytetradecanoyl)glucosamine + Lipid X <=> UDP + Lipid A disaccharide (R04606, EC 2.4.1.182). Catalysed by lipid-A-disaccharide synthase: CAY62_11035.
Step 6: Lipid A disaccharide <=> 2,3,2'3'-Tetrakis(3-hydroxytetradecanoyl)-D-glucosaminyl-1,6-beta-D-glucosamine 1,4'-bisphosphate. ATP + Lipid A disaccharide <=> ADP + 2,3,2'3'-Tetrakis(3-hydroxytetradecanoyl)-D-glucosaminyl-1,6-beta-D-glucosamine 1,4'-bisphosphate (R04657, EC 2.7.1.130). Catalysed by tetraacyldisaccharide 4'-kinase: CAY62_07835.
Step 7: 2,3,2'3'-Tetrakis(3-hydroxytetradecanoyl)-D-glucosaminyl-1,6-beta-D-glucosamine 1,4'-bisphosphate <=> 3-Deoxy-D-manno-octulosonyl-lipid IV(A). 2,3,2'3'-Tetrakis(3-hydroxytetradecanoyl)-D-glucosaminyl-1,6-beta-D-glucosamine 1,4'-bisphosphate + CMP-3-deoxy-D-manno-octulosonate <=> 3-Deoxy-D-manno-octulosonyl-lipid IV(A) + CMP (R04658, EC 2.4.99.12). Catalysed by 3-deoxy-D-manno-octulosonic-acid transferase: CAY62_13455.
Step 8: 3-Deoxy-D-manno-octulosonyl-lipid IV(A) <=> KDO2-lipid IVA. 3-Deoxy-D-manno-octulosonyl-lipid IV(A) + CMP-3-deoxy-D-manno-octulosonate <=> KDO2-lipid IVA + CMP (R05074, EC 2.4.99.13). Catalysed by 3-deoxy-D-manno-octulosonic-acid transferase: CAY62_13455.
Step 9: KDO2-lipid IVA <=> Lauroyl-KDO2-lipid IV(A). Dodecanoyl-[acyl-carrier protein] + KDO2-lipid IVA <=> Lauroyl-KDO2-lipid IV(A) + Acyl-carrier protein (R05146, EC 2.3.1.241). Catalysed by Kdo2-lipid IVA lauroyltransferase/acyltransferase: CAY62_07530, CAY62_07535.
Step 10: Lauroyl-KDO2-lipid IV(A) <=> KDO2-lipid A. Tetradecanoyl-[acp] + Lauroyl-KDO2-lipid IV(A) <=> KDO2-lipid A + Acyl-carrier protein (R05075, EC 2.3.1.243). Catalysed by lauroyl-Kdo2-lipid IVA myristoyltransferase: CAY62_13400.

Lysine biosynthesis, succinyl-DAP pathway, aspartate => lysine (module M00016, complete in this genome):
Step 1: L-Aspartate <=> 4-Phospho-L-aspartate. ATP + L-Aspartate <=> ADP + 4-Phospho-L-aspartate (R00480, EC 2.7.2.4). Catalysed by aspartate kinase: CAY62_11570, CAY62_12695; bifunctional aspartokinase / homoserine dehydrogenase 1: CAY62_01810.
Step 2: 4-Phospho-L-aspartate <=> L-Aspartate 4-semialdehyde. L-Aspartate 4-semialdehyde + Orthophosphate + NADP+ <=> 4-Phospho-L-aspartate + NADPH + H+ (R02291, EC 1.2.1.11). Catalysed by aspartate-semialdehyde dehydrogenase: CAY62_09370, CAY62_09780, CAY62_17330.
Step 3: L-Aspartate 4-semialdehyde <=> (2S,4S)-4-Hydroxy-2,3,4,5-tetrahydrodipicolinate. L-Aspartate 4-semialdehyde + Pyruvate <=> (2S,4S)-4-Hydroxy-2,3,4,5-tetrahydrodipicolinate + H2O (R10147, EC 4.3.3.7). Catalysed by 4-hydroxy-tetrahydrodipicolinate synthase: CAY62_10725.
Step 4: (2S,4S)-4-Hydroxy-2,3,4,5-tetrahydrodipicolinate <=> 2,3,4,5-Tetrahydrodipicolinate. 2,3,4,5-Tetrahydrodipicolinate + NAD+ + H2O <=> (2S,4S)-4-Hydroxy-2,3,4,5-tetrahydrodipicolinate + NADH + H+ (R04198, EC 1.17.1.8). Catalysed by 4-hydroxy-tetrahydrodipicolinate reductase: CAY62_02005. Alternatively: 2,3,4,5-Tetrahydrodipicolinate + NADP+ + H2O <=> (2S,4S)-4-Hydroxy-2,3,4,5-tetrahydrodipicolinate + NADPH + H+ (R04199, EC 1.17.1.8). Catalysed by 4-hydroxy-tetrahydrodipicolinate reductase: CAY62_02005.
Step 5: 2,3,4,5-Tetrahydrodipicolinate <=> N-Succinyl-2-L-amino-6-oxoheptanedioate. Succinyl-CoA + 2,3,4,5-Tetrahydrodipicolinate + H2O <=> CoA + N-Succinyl-2-L-amino-6-oxoheptanedioate (R04365, EC 2.3.1.117). Catalysed by 2,3,4,5-tetrahydropyridine-2,6-dicarboxylate N-succinyltransferase: CAY62_11300.
Step 6: N-Succinyl-2-L-amino-6-oxoheptanedioate <=> N-Succinyl-LL-2,6-diaminoheptanedioate. N-Succinyl-LL-2,6-diaminoheptanedioate + 2-Oxoglutarate <=> N-Succinyl-2-L-amino-6-oxoheptanedioate + L-Glutamate (R04475, EC 2.6.1.17). Catalysed by acetylornithine/N-succinyldiaminopimelate aminotransferase: CAY62_13090.
Step 7: N-Succinyl-LL-2,6-diaminoheptanedioate <=> LL-2,6-Diaminoheptanedioate. N-Succinyl-LL-2,6-diaminoheptanedioate + H2O <=> Succinate + LL-2,6-Diaminoheptanedioate (R02734, EC 3.5.1.18). Catalysed by succinyl-diaminopimelate desuccinylase: CAY62_03240.
Step 8: LL-2,6-Diaminoheptanedioate <=> meso-2,6-Diaminoheptanedioate (R02735, EC 5.1.1.7). Catalysed by diaminopimelate epimerase: CAY62_14785.
Step 9: meso-2,6-Diaminoheptanedioate <=> L-Lysine. meso-2,6-Diaminoheptanedioate <=> L-Lysine + CO2 (R00451, EC 4.1.1.20). Catalysed by diaminopimelate decarboxylase: CAY62_14780.

Methionine biosynthesis, aspartate => homoserine => methionine (module M00017, complete in this genome):
Step 1: L-Aspartate <=> 4-Phospho-L-aspartate. Reaction R00480 (CAY62_11570, CAY62_12695, CAY62_01810), as in step 1 of module M00016.
Step 2: 4-Phospho-L-aspartate <=> L-Aspartate 4-semialdehyde. Reaction R02291 (CAY62_09370, CAY62_09780, CAY62_17330), as in step 2 of module M00016.
Step 3: L-Aspartate 4-semialdehyde <=> L-Homoserine. L-Homoserine + NAD+ <=> L-Aspartate 4-semialdehyde + NADH + H+ (R01773, EC 1.1.1.3). Catalysed by bifunctional aspartokinase / homoserine dehydrogenase 1: CAY62_01810. Alternatively: L-Homoserine + NADP+ <=> L-Aspartate 4-semialdehyde + NADPH + H+ (R01775, EC 1.1.1.3). Catalysed by bifunctional aspartokinase / homoserine dehydrogenase 1: CAY62_01810.
Step 4: L-Homoserine <=> O-Succinyl-L-homoserine. Succinyl-CoA + L-Homoserine <=> CoA + O-Succinyl-L-homoserine (R01777, EC 2.3.1.46). Catalysed by homoserine O-succinyltransferase/O-acetyltransferase: CAY62_12710.
Step 5: O-Succinyl-L-homoserine <=> L-Cystathionine. O-Succinyl-L-homoserine + L-Cysteine <=> L-Cystathionine + Succinate (R03260, EC 2.5.1.48). Catalysed by cystathionine gamma-synthase: CAY62_13235.
Step 6: From the product of step 3: L-Homoserine <=> O-Phospho-L-homoserine. ATP + L-Homoserine <=> ADP + O-Phospho-L-homoserine (R01771, EC 2.7.1.39). Catalysed by homoserine kinase: CAY62_01815.
Step 7: O-Phospho-L-homoserine <=> L-Cystathionine. Reaction R13363. No gene is listed for this step.
Step 8: L-Cystathionine <=> L-Homocysteine. L-Cystathionine + H2O <=> L-Homocysteine + Ammonia + Pyruvate (R01286, EC 4.4.1.13). Catalysed by cysteine-S-conjugate beta-lyase: CAY62_19620; cysteine-S-conjugate beta-lyase: CAY62_00560.
Step 9: L-Homocysteine <=> L-Methionine. 5-Methyltetrahydrofolate + L-Homocysteine <=> Tetrahydrofolate + L-Methionine (R00946, EC 2.1.1.13). Catalysed by 5-methyltetrahydrofolate--homocysteine methyltransferase: CAY62_12700. Alternatively: 5-Methyltetrahydropteroyltri-L-glutamate + L-Homocysteine <=> Tetrahydropteroyltri-L-glutamate + L-Methionine (R04405, EC 2.1.1.14). Catalysed by 5-methyltetrahydropteroyltriglutamate--homocysteine methyltransferase: CAY62_08365.

Cobalamin biosynthesis, cobyrinate a,c-diamide => cobalamin (module M00122, complete in this genome):
Step 1: Cob(II)yrinate a,c diamide <=> Adenosyl cobyrinate a,c diamide. 2 ATP + 2 Cob(II)yrinate a,c diamide + [Reduced NADPH---hemoprotein reductase] <=> 2 Triphosphate + 2 Adenosyl cobyrinate a,c diamide + [Oxidized NADPH---hemoprotein reductase] (R12184, EC 2.5.1.17). Catalysed by cob(I)alamin adenosyltransferase: CAY62_09000.
Step 2: Adenosyl cobyrinate a,c diamide <=> Adenosyl cobyrinate hexaamide. Adenosyl cobyrinate a,c diamide + 4 L-Glutamine + 4 ATP + 4 H2O <=> Adenosyl cobyrinate hexaamide + 4 L-Glutamate + 4 Orthophosphate + 4 ADP (R05225, EC 6.3.5.10). Catalysed by adenosylcobyric acid synthase: CAY62_15465.
Step 3: Adenosyl cobyrinate hexaamide <=> Adenosyl cobinamide. ATP + Adenosyl cobyrinate hexaamide + (R)-1-Aminopropan-2-ol <=> ADP + Orthophosphate + Adenosyl cobinamide (R07302, EC 6.3.1.10). Catalysed by adenosylcobinamide-phosphate synthase: CAY62_01745.
Step 4: Adenosyl cobinamide <=> Adenosyl cobinamide phosphate. Adenosyl cobinamide + ATP <=> Adenosyl cobinamide phosphate + ADP (R05221, EC 2.7.1.156). Catalysed by adenosylcobinamide kinase / adenosylcobinamide-phosphate guanylyltransferase: CAY62_15450. Alternatively: Adenosyl cobinamide + GTP <=> Adenosyl cobinamide phosphate + GDP (R06558, EC 2.7.1.156). Catalysed by adenosylcobinamide kinase / adenosylcobinamide-phosphate guanylyltransferase: CAY62_15450.
Alternative to steps 3-4: Adenosyl cobyrinate hexaamide <=> Adenosyl cobinamide phosphate. Adenosyl cobyrinate hexaamide + D-1-Aminopropan-2-ol O-phosphate + ATP <=> Adenosyl cobinamide phosphate + ADP + Orthophosphate (R06529, EC 6.3.1.10). Catalysed by adenosylcobinamide-phosphate synthase: CAY62_01745.
Step 5: Adenosyl cobinamide phosphate <=> Adenosine-GDP-cobinamide. Adenosyl cobinamide phosphate + GTP <=> Adenosine-GDP-cobinamide + Diphosphate (R05222, EC 2.7.7.62). Catalysed by adenosylcobinamide kinase / adenosylcobinamide-phosphate guanylyltransferase: CAY62_15450.
Step 6: New starting compound: Dimethylbenzimidazole <=> N1-(5-Phospho-alpha-D-ribosyl)-5,6-dimethylbenzimidazole. Nicotinate D-ribonucleotide + Dimethylbenzimidazole <=> Nicotinate + N1-(5-Phospho-alpha-D-ribosyl)-5,6-dimethylbenzimidazole + H+ (R04148, EC 2.4.2.21). Catalysed by nicotinate-nucleotide--dimethylbenzimidazole phosphoribosyltransferase: CAY62_08990.
Step 7: N1-(5-Phospho-alpha-D-ribosyl)-5,6-dimethylbenzimidazole <=> alpha-Ribazole. N1-(5-Phospho-alpha-D-ribosyl)-5,6-dimethylbenzimidazole + H2O <=> alpha-Ribazole + Orthophosphate (R04594, EC 3.1.3.73). Catalysed by alpha-ribazole phosphatase: CAY62_15455.
Step 8: Adenosine-GDP-cobinamide + alpha-Ribazole <=> Cobamide coenzyme. Cobamide coenzyme + GMP <=> Adenosine-GDP-cobinamide + alpha-Ribazole (R05223, EC 2.7.8.26). Catalysed by adenosylcobinamide-GDP ribazoletransferase: CAY62_08995.

Riboflavin biosynthesis, plants and bacteria, GTP => riboflavin/FMN/FAD (module M00125, complete in this genome):
Step 1: GTP <=> 2,5-Diamino-6-(5-phospho-D-ribosylamino)pyrimidin-4(3H)-one. GTP + 4 H2O <=> Formate + 2,5-Diamino-6-(5-phospho-D-ribosylamino)pyrimidin-4(3H)-one + 2 Orthophosphate (R00425, EC 3.5.4.25). Catalysed by GTP cyclohydrolase II: CAY62_06040; 3,4-dihydroxy 2-butanone 4-phosphate synthase / GTP cyclohydrolase II: CAY62_03030.
Step 2: 2,5-Diamino-6-(5-phospho-D-ribosylamino)pyrimidin-4(3H)-one <=> 5-Amino-6-(5'-phosphoribosylamino)uracil. 2,5-Diamino-6-(5-phospho-D-ribosylamino)pyrimidin-4(3H)-one + H2O <=> 5-Amino-6-(5'-phosphoribosylamino)uracil + Ammonia (R03459, EC 3.5.4.26). Catalysed by diaminohydroxyphosphoribosylaminopyrimidine deaminase / 5-amino-6-(5-phosphoribosylamino)uracil reductase: CAY62_03020.
Step 3: 5-Amino-6-(5'-phosphoribosylamino)uracil <=> 5-Amino-6-(5'-phospho-D-ribitylamino)uracil. 5-Amino-6-(5'-phospho-D-ribitylamino)uracil + NADP+ <=> 5-Amino-6-(5'-phosphoribosylamino)uracil + NADPH + H+ (R03458, EC 1.1.1.193). Catalysed by diaminohydroxyphosphoribosylaminopyrimidine deaminase / 5-amino-6-(5-phosphoribosylamino)uracil reductase: CAY62_03020.
Step 4: 5-Amino-6-(5'-phospho-D-ribitylamino)uracil <=> 5-Amino-6-(1-D-ribitylamino)uracil. 5-Amino-6-(5'-phospho-D-ribitylamino)uracil + H2O <=> 5-Amino-6-(1-D-ribitylamino)uracil + Orthophosphate (R07280, EC 3.1.3.104). Catalysed by FMN hydrolase / 5-amino-6-(5-phospho-D-ribitylamino)uracil phosphatase: CAY62_14800.
Step 5: New starting compound: D-Ribulose 5-phosphate <=> L-3,4-Dihydroxybutan-2-one 4-phosphate. D-Ribulose 5-phosphate <=> L-3,4-Dihydroxybutan-2-one 4-phosphate + Formate (R07281, EC 4.1.99.12). Catalysed by 3,4-dihydroxy 2-butanone 4-phosphate synthase / GTP cyclohydrolase II: CAY62_03030.
Step 6: 5-Amino-6-(1-D-ribitylamino)uracil + L-3,4-Dihydroxybutan-2-one 4-phosphate <=> 6,7-Dimethyl-8-(D-ribityl)lumazine. 5-Amino-6-(1-D-ribitylamino)uracil + L-3,4-Dihydroxybutan-2-one 4-phosphate <=> 6,7-Dimethyl-8-(D-ribityl)lumazine + 2 H2O + Orthophosphate (R04457, EC 2.5.1.78). Catalysed by 6,7-dimethyl-8-ribityllumazine synthase: CAY62_03040.
Step 7: 6,7-Dimethyl-8-(D-ribityl)lumazine <=> Riboflavin. 2 6,7-Dimethyl-8-(D-ribityl)lumazine <=> Riboflavin + 5-Amino-6-(1-D-ribitylamino)uracil (R00066, EC 2.5.1.9). Catalysed by riboflavin synthase: CAY62_03025, CAY62_05145.
Step 8: Riboflavin <=> FMN. ATP + Riboflavin <=> ADP + FMN (R00549, EC 2.7.1.26). Catalysed by riboflavin kinase / FMN adenylyltransferase: CAY62_01980.
Step 9: FMN <=> FAD. ATP + FMN <=> Diphosphate + FAD (R00161, EC 2.7.7.2). Catalysed by riboflavin kinase / FMN adenylyltransferase: CAY62_01980.

Menaquinone biosynthesis, chorismate (+ polyprenyl-PP) => menaquinol (module M00116, complete in this genome):
Step 1: Chorismate <=> Isochorismate (R01717, EC 5.4.4.2). Catalysed by menaquinone-specific isochorismate synthase: CAY62_09610.
Step 2: Isochorismate <=> 2-Succinyl-5-enolpyruvyl-6-hydroxy-3-cyclohexene-1-carboxylate. Isochorismate + 2-Oxoglutarate <=> 2-Succinyl-5-enolpyruvyl-6-hydroxy-3-cyclohexene-1-carboxylate + CO2 (R08165, EC 2.2.1.9). Catalysed by 2-succinyl-5-enolpyruvyl-6-hydroxy-3-cyclohexene-1-carboxylate synthase: CAY62_09605.
Step 3: 2-Succinyl-5-enolpyruvyl-6-hydroxy-3-cyclohexene-1-carboxylate <=> (1R,6R)-6-Hydroxy-2-succinylcyclohexa-2,4-diene-1-carboxylate. 2-Succinyl-5-enolpyruvyl-6-hydroxy-3-cyclohexene-1-carboxylate <=> (1R,6R)-6-Hydroxy-2-succinylcyclohexa-2,4-diene-1-carboxylate + Pyruvate (R08166, EC 4.2.99.20). Catalysed by 2-succinyl-6-hydroxy-2,4-cyclohexadiene-1-carboxylate synthase: CAY62_09600.
Step 4: (1R,6R)-6-Hydroxy-2-succinylcyclohexa-2,4-diene-1-carboxylate <=> 2-Succinylbenzoate. 2-Succinylbenzoate + H2O <=> (1R,6R)-6-Hydroxy-2-succinylcyclohexa-2,4-diene-1-carboxylate (R04031, EC 4.2.1.113). Catalysed by o-succinylbenzoate synthase: CAY62_09595.
Step 5: 2-Succinylbenzoate <=> 2-Succinylbenzoyl-CoA. ATP + 2-Succinylbenzoate + CoA <=> AMP + Diphosphate + 2-Succinylbenzoyl-CoA (R04030, EC 6.2.1.26). Catalysed by o-succinylbenzoate---CoA ligase: CAY62_09590.
Step 6: 2-Succinylbenzoyl-CoA <=> 1,4-Dihydroxy-2-naphthoyl-CoA. 2-Succinylbenzoyl-CoA <=> 1,4-Dihydroxy-2-naphthoyl-CoA + H2O (R07263, EC 4.1.3.36). Catalysed by naphthoate synthase: CAY62_06920.
Step 7: 1,4-Dihydroxy-2-naphthoyl-CoA <=> 1,4-Dihydroxy-2-naphthoate. 1,4-Dihydroxy-2-naphthoyl-CoA + H2O <=> 1,4-Dihydroxy-2-naphthoate + CoA (R07262, EC 3.1.2.28). Catalysed by 1,4-dihydroxy-2-naphthoyl-CoA hydrolase: CAY62_16635.
Step 8: 1,4-Dihydroxy-2-naphthoate + all-trans-Polyprenyl diphosphate <=> Demethylmenaquinol. all-trans-Polyprenyl diphosphate + 1,4-Dihydroxy-2-naphthoate <=> Demethylmenaquinol + Diphosphate + CO2 (R10757, EC 2.5.1.74). Catalysed by 1,4-dihydroxy-2-naphthoate polyprenyltransferase: CAY62_13290.
Step 9: Demethylmenaquinol <=> Menaquinol. Demethylmenaquinol + S-Adenosyl-L-methionine <=> Menaquinol + S-Adenosyl-L-homocysteine (R09736, EC 2.1.1.163). Catalysed by demethylmenaquinone methyltransferase / 2-methoxy-6-polyprenyl-1,4-benzoquinol methylase: CAY62_13885.

Ubiquinone biosynthesis, prokaryotes, chorismate (+ polyprenyl-PP) => ubiquinol (module M00117, complete in this genome):
Step 1: Chorismate <=> 4-Hydroxybenzoate. 4-Hydroxybenzoate + Pyruvate <=> Chorismate (R01302, EC 4.1.3.40). Catalysed by chorismate lyase: CAY62_13685.
Step 2: 4-Hydroxybenzoate + all-trans-Polyprenyl diphosphate <=> 4-Hydroxy-3-polyprenylbenzoate. all-trans-Polyprenyl diphosphate + 4-Hydroxybenzoate <=> 4-Hydroxy-3-polyprenylbenzoate + Diphosphate (R05000, EC 2.5.1.39). Catalysed by 4-hydroxybenzoate polyprenyltransferase: CAY62_13680.
Step 3: 4-Hydroxy-3-polyprenylbenzoate <=> 2-Polyprenylphenol. 2-Polyprenylphenol + CO2 <=> 4-Hydroxy-3-polyprenylbenzoate (R04985, EC 4.1.1.98). Catalysed by 4-hydroxy-3-polyprenylbenzoate decarboxylase: CAY62_14670; flavin prenyltransferase: CAY62_01155.
Step 4: 2-Polyprenylphenol <=> 2-Polyprenyl-6-hydroxyphenol. 2-Polyprenylphenol + NADPH + H+ + Oxygen <=> 2-Polyprenyl-6-hydroxyphenol + NADP+ + H2O (R08768, EC 1.14.13.240). Catalysed by 2-polyprenylphenol 6-hydroxylase: CAY62_11780.
Step 5: 2-Polyprenyl-6-hydroxyphenol <=> 2-Polyprenyl-6-methoxyphenol. 2-Polyprenyl-6-hydroxyphenol + S-Adenosyl-L-methionine <=> 2-Polyprenyl-6-methoxyphenol + S-Adenosyl-L-homocysteine (R08769, EC 2.1.1.222). Catalysed by 2-polyprenyl-6-hydroxyphenyl methylase / 3-demethylubiquinone-9 3-methyltransferase: CAY62_04890.
Step 6: 2-Polyprenyl-6-methoxyphenol <=> 2-Methoxy-6-all-trans-polyprenyl-1,4-benzoquinol. 2-Polyprenyl-6-methoxyphenol + Oxygen <=> 2-Methoxy-6-all-trans-polyprenyl-1,4-benzoquinol + H2O (R12658, EC 1.14.13.-). Catalysed by 2-octaprenyl-6-methoxyphenol hydroxylase: CAY62_11785.
Step 7: 2-Methoxy-6-all-trans-polyprenyl-1,4-benzoquinol <=> 5-Methoxy-2-methyl-3-(all-trans-polyprenyl)benzene-1,4-diol. S-Adenosyl-L-methionine + 2-Methoxy-6-all-trans-polyprenyl-1,4-benzoquinol <=> S-Adenosyl-L-homocysteine + 5-Methoxy-2-methyl-3-(all-trans-polyprenyl)benzene-1,4-diol (R09737, EC 2.1.1.201). Catalysed by demethylmenaquinone methyltransferase / 2-methoxy-6-polyprenyl-1,4-benzoquinol methylase: CAY62_13885.
Step 8: 5-Methoxy-2-methyl-3-(all-trans-polyprenyl)benzene-1,4-diol <=> 3-Demethylubiquinol. 5-Methoxy-2-methyl-3-(all-trans-polyprenyl)benzene-1,4-diol + Reduced acceptor + Oxygen <=> 3-Demethylubiquinol + Acceptor + H2O (R12067, EC 1.14.99.60). Catalysed by 3-demethoxyubiquinol 3-hydroxylase: ubiF (CAY62_10605).
Step 9: 3-Demethylubiquinol <=> Ubiquinol. S-Adenosyl-L-methionine + 3-Demethylubiquinol <=> S-Adenosyl-L-homocysteine + Ubiquinol (R12657, EC 2.1.1.64). Catalysed by 2-polyprenyl-6-hydroxyphenyl methylase / 3-demethylubiquinone-9 3-methyltransferase: CAY62_04890.

C5 isoprenoid biosynthesis, non-mevalonate pathway (module M00096, complete in this genome):
Step 1: D-Glyceraldehyde 3-phosphate + Pyruvate <=> 1-Deoxy-D-xylulose 5-phosphate. Pyruvate + D-Glyceraldehyde 3-phosphate <=> 1-Deoxy-D-xylulose 5-phosphate + CO2 (R05636, EC 2.2.1.7). Catalysed by 1-deoxy-D-xylulose-5-phosphate synthase: CAY62_03065.
Step 2: 1-Deoxy-D-xylulose 5-phosphate <=> 2-C-Methyl-D-erythritol 4-phosphate. 2-C-Methyl-D-erythritol 4-phosphate + NADP+ <=> 1-Deoxy-D-xylulose 5-phosphate + NADPH + H+ (R05688, EC 1.1.1.267). Catalysed by 1-deoxy-D-xylulose-5-phosphate reductoisomerase: CAY62_11070.
Step 3: 2-C-Methyl-D-erythritol 4-phosphate <=> 4-(Cytidine 5'-diphospho)-2-C-methyl-D-erythritol. 2-C-Methyl-D-erythritol 4-phosphate + CTP <=> 4-(Cytidine 5'-diphospho)-2-C-methyl-D-erythritol + Diphosphate (R05633, EC 2.7.7.60). Catalysed by 2-C-methyl-D-erythritol 4-phosphate cytidylyltransferase: CAY62_11625.
Step 4: 4-(Cytidine 5'-diphospho)-2-C-methyl-D-erythritol <=> 2-Phospho-4-(cytidine 5'-diphospho)-2-C-methyl-D-erythritol. 4-(Cytidine 5'-diphospho)-2-C-methyl-D-erythritol + ATP <=> 2-Phospho-4-(cytidine 5'-diphospho)-2-C-methyl-D-erythritol + ADP (R05634, EC 2.7.1.148). Catalysed by 4-diphosphocytidyl-2-C-methyl-D-erythritol kinase: CAY62_10425.
Step 5: 2-Phospho-4-(cytidine 5'-diphospho)-2-C-methyl-D-erythritol <=> 2-C-Methyl-D-erythritol 2,4-cyclodiphosphate. 2-Phospho-4-(cytidine 5'-diphospho)-2-C-methyl-D-erythritol <=> 2-C-Methyl-D-erythritol 2,4-cyclodiphosphate + CMP (R05637, EC 4.6.1.12). Catalysed by 2-C-methyl-D-erythritol 2,4-cyclodiphosphate synthase: CAY62_11620.
Step 6: 2-C-Methyl-D-erythritol 2,4-cyclodiphosphate <=> 1-Hydroxy-2-methyl-2-butenyl 4-diphosphate. 2-C-Methyl-D-erythritol 2,4-cyclodiphosphate + 2 Reduced ferredoxin <=> 1-Hydroxy-2-methyl-2-butenyl 4-diphosphate + H2O + 2 Oxidized ferredoxin (R08689, EC 1.17.7.1). Catalysed by (E)-4-hydroxy-3-methylbut-2-enyl-diphosphate synthase: CAY62_02900. Alternatively: 1-Hydroxy-2-methyl-2-butenyl 4-diphosphate + H2O + Oxidized flavodoxin <=> 2-C-Methyl-D-erythritol 2,4-cyclodiphosphate + Reduced flavodoxin (R10859, EC 1.17.7.3). Catalysed by (E)-4-hydroxy-3-methylbut-2-enyl-diphosphate synthase: CAY62_02900.
Step 7: 1-Hydroxy-2-methyl-2-butenyl 4-diphosphate <=> Isopentenyl diphosphate. 1-Hydroxy-2-methyl-2-butenyl 4-diphosphate + 2 Reduced ferredoxin + 2 H+ <=> Isopentenyl diphosphate + 2 Oxidized ferredoxin + H2O (R05884, EC 1.17.7.4). Catalysed by 4-hydroxy-3-methylbut-2-en-1-yl diphosphate reductase: CAY62_02000, CAY62_19910, CAY62_20815.
Step 8: Isopentenyl diphosphate <=> Dimethylallyl diphosphate (R01123, EC 5.3.3.2). Catalysed by isopentenyl-diphosphate Delta-isomerase: CAY62_01480.

Thiamine biosynthesis, prokaryotes, AIR (+ DXP/tyrosine) => TMP/TPP (module M00127, complete in this genome):
Step 1: Sulfur-carrier protein <=> Adenylyl-[sulfur-carrier protein]. Sulfur-carrier protein + ATP <=> Adenylyl-[sulfur-carrier protein] + Diphosphate (R07459, EC 2.7.7.73). Catalysed by sulfur carrier protein ThiS adenylyltransferase: CAY62_13925.
Step 2: Adenylyl-[sulfur-carrier protein] <=> Thiocarboxy-[sulfur-carrier protein]. [Enzyme]-S-sulfanylcysteine + Adenylyl-[sulfur-carrier protein] + Reduced acceptor <=> AMP + Thiocarboxy-[sulfur-carrier protein] + [Enzyme]-cysteine + Acceptor (R07461, EC 2.8.1.4). Catalysed by tRNA uracil 4-sulfurtransferase: CAY62_03090.
Step 3: New starting compound: L-Tyrosine <=> Iminoglycine. L-Tyrosine + S-Adenosyl-L-methionine + Reduced acceptor <=> Iminoglycine + 4-Cresol + 5'-Deoxyadenosine + L-Methionine + Acceptor (R10246, EC 4.1.99.19). Catalysed by 2-iminoacetate synthase: CAY62_13910.
